AGORA2 Staphylococcus aureus M0424: Glycolysis/gluconeogenesis
Organism: Staphylococcus aureus M0424
33 reactions and 32 genes.

1. 6-phospho-beta-glucosidase (6PHBG), EC 3.2.1.86
   H2O + Salicin 6-phosphate → 2-(Hydroxymethyl)phenol + D-Glucose 6-phosphate  (cytosol)
   Genes: UI9_RS07525

2. alpha-D-Glucose 6-phosphate ketol-isomerase (G6PI), EC 5.3.1.9
   D-Glucose 6-phosphate ⇌ beta-D-glucose 6-phosphate  (cytosol)
   Genes: UI9_RS11095

3. beta-D-Glucose 6-phosphate ketol-isomerase (G6PI3), EC 5.3.1.9
   beta-D-glucose 6-phosphate ⇌ D-Fructose 6-phosphate  (cytosol)
   Genes: UI9_RS11095

4. Phosphofructokinase (PFK), EC 2.7.1.11
   ATP + D-Fructose 6-phosphate → ADP + D-Fructose 1,6-bisphosphate + H+  (cytosol)
   Genes: 1158530.3.2343_22.peg

5. Fructose-Bisphosphate Aldolase (FBA), EC 4.1.2.13
   D-Fructose 1,6-bisphosphate ⇌ Dihydroxyacetone phosphate + Glyceraldehyde 3-phosphate  (cytosol)
   Genes: 1158530.3.2762_5.peg or 1158530.3.441_4.peg

6. Triose-Phosphate Isomerase (TPI), EC 5.3.1.1
   Dihydroxyacetone phosphate ⇌ Glyceraldehyde 3-phosphate  (cytosol)
   Genes: 1158530.3.1336_45.peg

7. Glyceraldehyde-3-Phosphate Dehydrogenase (GAPD), EC 1.2.1.12, 1.2.1.59
   Glyceraldehyde 3-phosphate + NAD+ + phosphate ⇌ 3-Phospho-D-glyceroyl phosphate + H+ + NADH  (cytosol)

8. Acylphosphatase (ACYP), EC 3.6.1.7
   3-Phospho-D-glyceroyl phosphate + H2O → 3-Phospho-D-glycerate + H+ + phosphate  (cytosol)
   Genes: UI9_RS13895

9. Phosphoglycerate Kinase (PGK), EC 2.7.2.3
   3-Phospho-D-glycerate + ATP ⇌ 3-Phospho-D-glyceroyl phosphate + ADP  (cytosol)
   Genes: 1158530.3.1335_30.peg

10. D-Glyceraldehyde-3-phosphate:NADP+ oxidoreductase(phosphorylating) (GAPD_NADP), EC 1.2.1.13, 1.2.1.59
   Glyceraldehyde 3-phosphate + NADP+ + phosphate ⇌ 3-Phospho-D-glyceroyl phosphate + H+ + NADPH  (cytosol)
   Genes: 1158530.3.2566_12.peg

11. Phosphoglycerate Mutase (PGM), EC 5.4.2.1, 5.4.2.11, 5.4.2.12
   D-Glycerate 2-phosphate ⇌ 3-Phospho-D-glycerate  (cytosol)
   Genes: 1158530.3.1337_34.peg or 1158530.3.253_33.peg

12. Fructose-Bisphosphatase (FBP), EC 3.1.3.11
   D-Fructose 1,6-bisphosphate + H2O → D-Fructose 6-phosphate + phosphate  (cytosol)
   Genes: 1158530.3.352_9.peg

13. Glucose-6-Phosphate Isomerase (PGI), EC 5.3.1.9
   D-Glucose 6-phosphate ⇌ D-Fructose 6-phosphate  (cytosol)
   Genes: 1158530.3.1457_27.peg

14. Phosphoglucomutase (PGMT), EC 5.4.2.2, 5.4.2.5, 5.4.2.8
   D-Glucose 1-phosphate ⇌ D-Glucose 6-phosphate  (cytosol)

15. Salicin 6 phosphate glucohydrolase (6PHBG2), EC 3.2.1.86
   H2O + Salicin 6-phosphate → 2-(Hydroxymethyl)phenol + beta-D-glucose 6-phosphate  (cytosol)
   Genes: UI9_RS07525

16. Arbutin 6-phosphate glucohydrolase (AB6PGH), EC 3.2.1.86
   Arbutin 6-phosphate + H2O → D-Glucose 6-phosphate + Hydroquinone  (cytosol)
   Genes: UI9_RS07525

17. Arbutin 6-phosphate glucohydrolase (AB6PGH2), EC 3.2.1.86
   Arbutin 6-phosphate + H2O → beta-D-glucose 6-phosphate + Hydroquinone  (cytosol)
   Genes: UI9_RS07525

18. alcohol dehydrogenase (ethanol) (ALCD2x), EC 1.1.1.1, 1.1.1.71
   Ethanol + NAD+ ⇌ Acetaldehyde + H+ + NADH  (cytosol)
   Genes: UI9_RS06945 or UI9_RS09555

19. Aldehyde Dehydrogenase (Acetaldehyde, NAD) (ALDD2x), EC 1.2.1.3, 1.2.1.5
   Acetaldehyde + H2O + NAD+ → Acetate + 2 H+ + NADH  (cytosol)
   Genes: UI9_RS17130 or UI9_RS18180

20. Acetyl Coenzyme A Synthetase (ACS), EC 6.2.1.1
   Acetate + ATP + CoA → Acetyl-CoA + AMP + Diphosphate  (cytosol)
   Genes: UI9_RS15925

21. pyruvate dehydrogenase (dihydrolipoamide) reversible (PDHbr), EC 2.3.1.12
   S-Acetyldihydrolipoamide + CoA ⇌ Acetyl-CoA + dihydrolipoamide  (cytosol)
   Genes: UI9_RS11805

22. pyruvate dehydrogenase (dihydrolipoamide dehydrogenase) (PDHc), EC 1.8.1.4
   dihydrolipoamide + NAD+ → H+ + lipoamide + NADH  (cytosol)
   Genes: UI9_RS14845 or UI9_RS11810 or UI9_RS09430

23. Thiamin diphosphate carboxylase (THMPPC)
   Acetaldehyde + Thiamine diphosphate ⇌ Hydroxy ethyl Thiamin diphosphate  (cytosol)
   Genes: UI9_RS07140

24. aldehyde dehydrogenase D glyceraldehyde NAD (ALDD8x)
   D-Glyceraldehyde + H2O + NAD+ → D-glycerate + 2 H+ + NADH  (cytosol)
   Genes: UI9_RS18180 or UI9_RS17130

25. 6-phospho-beta-glucosidase (BGLA1), EC 3.2.1.86
   6-Phospho-beta-D-glucosyl-(1,4)-D-glucose + H2O → D-Glucose 6-phosphate + D-glucose  (cytosol)
   Genes: UI9_RS07525

26. aldose 1-epimerase (glucose), reversible (GALM1r), EC 5.1.3.3
   beta D-glucose ⇌ D-glucose  (cytosol)
   Genes: UI9_RS04200

27. Hexokinase (D-Glucose:ATP) (HEX1), EC 2.7.1.1, 2.7.1.2
   ATP + D-glucose → ADP + D-Glucose 6-phosphate + H+  (cytosol)
   Genes: UI9_RS14990

28. Enolase (ENO), EC 4.2.1.11
   D-Glycerate 2-phosphate ⇌ H2O + Phosphoenolpyruvate  (cytosol)
   Genes: 1158530.3.1338_3.peg

29. Pyruvate Kinase (PYK), EC 2.7.1.40
   ADP + H+ + Phosphoenolpyruvate → ATP + Pyruvate  (cytosol)
   Genes: 1158530.3.2342_36.peg

30. L-Lactate Dehydrogenase (LDH_L), EC 1.1.1.27
   L-lactate + NAD+ ⇌ H+ + NADH + Pyruvate  (cytosol)
   Genes: UI9_RS05645 or UI9_RS07390

31. fructose-1-phosphate kinase (FRUK), EC 2.7.1.56
   ATP + D-Fructose 1-phosphate → ADP + D-Fructose 1,6-bisphosphate + H+  (cytosol)
   Genes: UI9_RS03435 and UI9_RS10035

32. ATPD-glucose 6-phosphotransferase (HEXb), EC 2.7.1.1
   ATP + beta D-glucose → ADP + beta-D-glucose 6-phosphate + H+  (cytosol)
   Genes: UI9_RS14990

33. Phosphofructokinase (PFK_2), EC 2.7.1.11
   ATP + D-Tagatose 6-phosphate → ADP + H+ + D-Tagatose 1,6-biphosphate  (cytosol)
   Genes: (UI9_RS03435 and UI9_RS10035) or UI9_RS15730

Genes: UI9_RS07525, UI9_RS15925, UI9_RS13895, UI9_RS06945, UI9_RS09555, UI9_RS17130, UI9_RS18180, 1158530.3.1338_3.peg, 1158530.3.2762_5.peg, 1158530.3.441_4.peg, 1158530.3.352_9.peg, UI9_RS03435, UI9_RS10035, UI9_RS11095, UI9_RS04200, 1158530.3.2566_12.peg, UI9_RS14990, UI9_RS05645, UI9_RS07390, UI9_RS11805, UI9_RS14845, UI9_RS11810, UI9_RS09430, 1158530.3.2343_22.peg, UI9_RS15730, 1158530.3.1457_27.peg, 1158530.3.1335_30.peg, 1158530.3.1337_34.peg, 1158530.3.253_33.peg, 1158530.3.2342_36.peg, UI9_RS07140, 1158530.3.1336_45.peg